Organism: Bos taurus
Category: Metabolic
Propagated by homology from PW041354

Reactions among these elements:
1. Dihydroxyacetone phosphate + NADH => Glycerol 3-phosphate + NAD; catalyst: Glycerol-3-phosphate dehydrogenase [NAD(+)], cytoplasmic (GPD1)
2. Isoeicosanoyl-CoA + Glycerol 3-phosphate => Coenzyme A + LysoPA(i-20:0/0:0); catalyst: Glycerol-3-phosphate acyltransferase (GNPAT)
3. LysoPA(i-20:0/0:0) + Isopentadecanoyl-CoA => Coenzyme A + PA(i-20:0/i-15:0); catalyst: 1-Acyl-sn-glycerol-3-phosphate acyltransferase (AGPAT1)
4. PA(i-20:0/i-15:0) + Water => DG(i-20:0/i-15:0/0:0) + Phosphate; catalyst: Phosphatidate phosphatase
5. DG(i-20:0/i-15:0/0:0) + Pentadecanoyl-CoA => TG(i-20:0/i-15:0/15:0) + Coenzyme A; catalyst: Diacylglycerol O-acyltransferase

Proteins:
Glycerol-3-phosphate dehydrogenase [NAD(+)], cytoplasmic (GPD1, Q5EA88)

Metabolites:
Coenzyme A; DG(i-20:0/i-15:0/0:0); Dihydroxyacetone phosphate; Glycerol 3-phosphate; Hydrogen Ion; Isoeicosanoyl-CoA; Isopentadecanoyl-CoA; LysoPA(i-20:0/0:0); NAD; NADH; PA(i-20:0/i-15:0); Pentadecanoyl-CoA; Phosphate; TG(i-20:0/i-15:0/15:0); Water

Description:
A triglyceride (TG, triacylglycerol, TAG, or triacylglyceride) is an ester derived from glycerol and three fatty acids. Triglycerides are the main constituents of body fat in humans and other animals, as well as vegetable fat. They are also present in the blood to enable the bidirectional transference of adipose fat and blood glucose from the liver, and are a major component of human skin oils. (Wikipedia) De novo biosynthesis of triglycerides is also known as the phosphatidic acid pathway, and it is mainly associated with the liver and adipose tissue. All membrane-localized enzymes are coloured dark green in the image. First, dihydroxyacetone phosphate (or glycerone phosphate) from glycolysis is used by the cytosolic enzyme glycerol-3-phosphate dehydrogenase [NAD(+)] to synthesize sn-glycerol 3-phosphate. Second, the mitochondrial outer membrane enzyme glycerol-3-phosphate acyltransferase esterifies an acyl-group to the sn-1 position of sn-glycerol 3-phosphate to form 1-acyl-sn-glycerol 3-phosphate (lysophosphatidic acid or LPA). The next three steps are localized to the endoplasmic reticulum membrane. The enzyme 1-acyl-sn-glycerol-3-phosphate acyltransferase converts LPA into phosphatidic acid (1,2-diacyl-sn-glycerol 3-phosphate) by esterifying an acyl-group to the sn-2 position of the glycerol backbone. Next, magnesium-dependent phosphatidate phosphatase catalyzes the conversion of phosphatidic acid into diacylglycerol. Last, the enzyme diacylglycerol O-acyltransferase synthesizes triacylglycerol from diacylglycerol and a fatty acyl-CoA.

Pathway: De Novo Triacylglycerol Biosynthesis TG(i-20:0/i-15:0/15:0) (PW165842)